# Cardiolipin Biosynthesis CL(16:0/20:4(5Z,8Z,11Z,14Z)/18:1(9Z)/18:0) (SMP0207424)

Organism: Homo sapiens
Category: Metabolic

## Summary
Cardiolipin (CL) is an important component of the inner mitochondrial membrane where it constitutes about 20% of the total lipid composition. It is essential for the optimal function of numerous enzymes that are involved in mitochondrial energy metabolism (Wikipedia). Cardiolipin biosynthesis occurs mainly in the mitochondria, but there also exists an alternative synthesis route for CDP-diacylglycerol that takes place in the endoplasmic reticulum. This second route may supplement this pathway. All membrane-localized enzymes are coloured dark green in the image. First, dihydroxyacetone phosphate (or glycerone phosphate) from glycolysis is used by the cytosolic enzyme glycerol-3-phosphate dehydrogenase [NAD(+)] to synthesize sn-glycerol 3-phosphate. Second, the mitochondrial outer membrane enzyme glycerol-3-phosphate acyltransferase esterifies an acyl-group to the sn-1 position of sn-glycerol 3-phosphate to form 1-acyl-sn-glycerol 3-phosphate (lysophosphatidic acid or LPA). Third, the enzyme 1-acyl-sn-glycerol-3-phosphate acyltransferase converts LPA into phosphatidic acid (PA or 1,2-diacyl-sn-glycerol 3-phosphate) by esterifying an acyl-group to the sn-2 position of the glycerol backbone. PA is then transferred to the inner mitochondrial membrane to continue cardiolipin synthesis. Fourth, magnesium-dependent phosphatidate cytidylyltransferase catalyzes the conversion of PA into CDP-diacylglycerol. Fifth, CDP-diacylglycerol--glycerol-3-phosphate 3-phosphatidyltransferase synthesizes phosphatidylglycerophosphate (PGP). Sixth, phosphatidylglycerophosphatase and protein-tyrosine phosphatase dephosphorylates PGP to form phosphatidylglycerol (PG). Last, cardiolipin synthase catalyzes the synthesis of cardiolipin by transferring a phosphatidyl group from a second CDP-diacylglycerol to PG. It requires a divalent metal cation cofactor.

## Reactions among these elements
1. Dihydroxyacetone phosphate + NADH => Glycerol 3-phosphate + NAD; enzyme: Glycerol-3-phosphate dehydrogenase [NAD(+)], cytoplasmic (GPD1)
2. LysoPA(16:0/0:0) + Arachidonyl-CoA => PA(16:0/20:4(5Z,8Z,11Z,14Z)) + Coenzyme A; enzyme: 1-Acyl-sn-glycerol-3-phosphate acyltransferase epsilon (AGPAT5)
3. Cytidine triphosphate + PA(16:0/20:4(5Z,8Z,11Z,14Z)) => Pyrophosphate + CDP-DG(16:0/20:4(5Z,8Z,11Z,14Z)); enzyme: Phosphatidate cytidylyltransferase 2 (CDS2)
4. CDP-DG(16:0/20:4(5Z,8Z,11Z,14Z)) + Glycerol 3-phosphate => PGP(16:0/20:4(5Z,8Z,11Z,14Z)) + Cytidine monophosphate; enzyme: CDP-diacylglycerol--glycerol-3-phosphate 3-phosphatidyltransferase, mitochondrial (PGS1)

## Proteins
Glycerol-3-phosphate dehydrogenase [NAD(+)], cytoplasmic (GPD1, P21695); 1-Acyl-sn-glycerol-3-phosphate acyltransferase epsilon (AGPAT5, Q9NUQ2); Phosphatidate cytidylyltransferase 2 (CDS2, O95674); CDP-diacylglycerol--glycerol-3-phosphate 3-phosphatidyltransferase, mitochondrial (PGS1, Q32NB8); Phosphatidylglycerophosphatase and protein-tyrosine phosphatase 1 (PTPMT1, Q8WUK0); Cardiolipin synthase (CRLS1, Q9UJA2); Glycerol-3-phosphate acyltransferase

## Genes in the diagram
GPAM

## Metabolites
Arachidonyl-CoA; CDP-DG(16:0/20:4(5Z,8Z,11Z,14Z)); CDP-DG(18:1(9Z)/18:0); Coenzyme A; Cytidine monophosphate; Cytidine triphosphate; Dihydroxyacetone phosphate; Glycerol 3-phosphate; Hydrogen Ion; LysoPA(16:0/0:0); NAD; NADH; PA(16:0/20:4(5Z,8Z,11Z,14Z)); PG(16:0/16:0); PGP(16:0/20:4(5Z,8Z,11Z,14Z)); Phosphate; Pyrophosphate; Water

## References
PMID 16678169, PMID 21173190, PMID 22409430, PMID 18238778, PMID 16460752, PMID 24549054, PMID 7772607, PMID 14702039, PMID 17974005